# Pyruvate metabolism - Pseudomonas sp. JY-Q
KEGG pathway psjy00620
Organism: Pseudomonas sp. JY-Q (Prokaryotes > Bacteria > other Gammaproteobacteria > Pseudomonas)
Derived from the reference map by orthology, which does not show that the pathway is active here.
Class: Metabolism > Carbohydrate metabolism

## Pyruvate oxidation, pyruvate => acetyl-CoA (module M00307, complete in this genome)
(1) Pyruvate + Thiamin diphosphate => 2-(alpha-Hydroxyethyl)thiamine diphosphate. Pyruvate + Thiamin diphosphate <=> 2-(alpha-Hydroxyethyl)thiamine diphosphate + CO2 (R00014, EC 1.2.4.1). Catalysed by pyruvate dehydrogenase E1 component: aceE (AA098_25890).
(2) 2-(alpha-Hydroxyethyl)thiamine diphosphate + Enzyme N6-(lipoyl)lysine <=> [Dihydrolipoyllysine-residue acetyltransferase] S-acetyldihydrolipoyllysine + Thiamin diphosphate (R03270, EC 1.2.4.1). Catalysed by pyruvate dehydrogenase E1 component: aceE.
(3) [Dihydrolipoyllysine-residue acetyltransferase] S-acetyldihydrolipoyllysine <=> Acetyl-CoA + Enzyme N6-(dihydrolipoyl)lysine. Acetyl-CoA + Enzyme N6-(dihydrolipoyl)lysine <=> CoA + [Dihydrolipoyllysine-residue acetyltransferase] S-acetyldihydrolipoyllysine (R02569, EC 2.3.1.12). Catalysed by pyruvate dehydrogenase E2 component (dihydrolipoyllysine-residue acetyltransferase): AA098_24645, AA098_25895.
Alternative to steps 1-3: Pyruvate => Acetyl-CoA. Pyruvate + CoA + NAD+ <=> Acetyl-CoA + CO2 + NADH + H+ (R00209, EC 1.2.1.104). Catalysed by pyruvate dehydrogenase E1 component: aceE; dihydrolipoyl dehydrogenase: AA098_00150, AA098_19185, AA098_20080; pyruvate dehydrogenase E2 component (dihydrolipoyllysine-residue acetyltransferase): AA098_24645, AA098_25895.
(4) Enzyme N6-(dihydrolipoyl)lysine <=> Enzyme N6-(lipoyl)lysine. Enzyme N6-(dihydrolipoyl)lysine + NAD+ <=> Enzyme N6-(lipoyl)lysine + NADH + H+ (R07618, EC 1.8.1.4). Catalysed by dihydrolipoyl dehydrogenase: AA098_00150, AA098_19185, AA098_20080.

## CAM (Crassulacean acid metabolism), dark (module M00168, complete in this genome)
(1) Phosphoenolpyruvate + CO2 => Oxaloacetate. Orthophosphate + Oxaloacetate <=> H2O + Phosphoenolpyruvate + CO2 (R00345, EC 4.1.1.31). Catalysed by phosphoenolpyruvate carboxylase: AA098_06120.
(2) Oxaloacetate <=> (S)-Malate. (S)-Malate + NAD+ <=> Oxaloacetate + NADH + H+ (R00342, EC 1.1.1.37). Catalysed by malate dehydrogenase: AA098_24115.

## Further reactions
(S)-Malate <=> Pyruvate + CO2. (S)-Malate + NADP+ <=> Pyruvate + CO2 + NADPH + H+ (R00216, EC 1.1.1.40). Catalysed by malate dehydrogenase (oxaloacetate-decarboxylating)(NADP+): AA098_01555.
Acetyl-CoA <=> Acetyl phosphate. Acetyl-CoA + Orthophosphate <=> CoA + Acetyl phosphate (R00230, EC 2.3.1.8). Catalysed by phosphate acetyltransferase: AA098_23570.
Pyruvate <=> Phosphoenolpyruvate. ATP + Pyruvate + H2O <=> AMP + Phosphoenolpyruvate + Orthophosphate (R00199, EC 2.7.9.2). Catalysed by pyruvate, water dikinase: AA098_08865.
Phosphoenolpyruvate => Pyruvate. ATP + Pyruvate <=> ADP + Phosphoenolpyruvate (R00200, EC 2.7.1.40). Catalysed by pyruvate kinase: AA098_05380.
Acetate <=> Acetyl adenylate. ATP + Acetate <=> Diphosphate + Acetyl adenylate (R00316, EC 6.2.1.1). Catalysed by acetyl-CoA synthetase: AA098_04350, AA098_09545, AA098_20230.
Acetyl adenylate <=> Acetyl-CoA. Acetyl adenylate + CoA <=> AMP + Acetyl-CoA (R00236, EC 6.2.1.1). Catalysed by acetyl-CoA synthetase: AA098_04350, AA098_09545, AA098_20230.
Acetyl-CoA => Acetoacetyl-CoA. 2 Acetyl-CoA <=> CoA + Acetoacetyl-CoA (R00238, EC 2.3.1.9). Catalysed by acetyl-CoA C-acetyltransferase: AA098_04720, AA098_09555, AA098_17285, AA098_24500.
Acetyl-CoA => (S)-Malate. (S)-Malate + CoA <=> Acetyl-CoA + H2O + Glyoxylate (R00472, EC 2.3.3.9). Catalysed by malate synthase: AA098_25800.
Pyruvate => Oxaloacetate. ATP + Pyruvate + HCO3- <=> ADP + Orthophosphate + Oxaloacetate (R00344, EC 6.4.1.1). Catalysed by pyruvate carboxylase subunit A: AA098_00240; pyruvate carboxylase subunit B: AA098_00245.
Oxaloacetate => Pyruvate. Oxaloacetate <=> Pyruvate + CO2 (R00217, EC 4.1.1.112). Catalysed by oxaloacetate decarboxylase: AA098_05515, AA098_09325.
Acetate <=> Acetyl-CoA. Succinyl-CoA + Acetate <=> Acetyl-CoA + Succinate (R10343, EC 2.8.3.18). Catalysed by succinyl-CoA:acetate CoA-transferase: AA098_26890.
Acetyl-CoA => Malonyl-CoA. ATP + Acetyl-CoA + HCO3- <=> ADP + Orthophosphate + Malonyl-CoA (R00742, EC 6.4.1.2). Catalysed by acetyl-CoA carboxylase, biotin carboxylase subunit: AA098_18595, AA098_24620; acetyl-CoA carboxylase carboxyl transferase subunit alpha: AA098_06355; acetyl-CoA carboxylase carboxyl transferase subunit beta: AA098_08495; acetyl-CoA carboxylase biotin carboxyl carrier protein: AA098_18590, AA098_18600, AA098_24615.
Acetyl-CoA => alpha-Isopropylmalate. alpha-Isopropylmalate + CoA <=> Acetyl-CoA + 3-Methyl-2-oxobutanoic acid + H2O (R01213, EC 2.3.3.13). Catalysed by 2-isopropylmalate synthase: AA098_22300.
(R)-Lactate => Pyruvate. (R)-Lactate + Acceptor <=> Pyruvate + Reduced acceptor (R00297, EC 1.1.99.6). Catalysed by D-lactate dehydrogenase: AA098_04150.
(R)-Lactate <=> Pyruvate. (R)-Lactate + NAD+ <=> Pyruvate + NADH + H+ (R00704, EC 1.1.1.28). Catalysed by D-lactate dehydrogenase: AA098_06555.
Oxaloacetate <=> Phosphoenolpyruvate. ATP + Oxaloacetate <=> ADP + Phosphoenolpyruvate + CO2 (R00341, EC 4.1.1.49). Catalysed by phosphoenolpyruvate carboxykinase (ATP): AA098_26365.
Phosphoenolpyruvate => Pyruvate. Nucleoside triphosphate + Pyruvate <=> NDP + Phosphoenolpyruvate (R02320, EC 2.7.1.40). Catalysed by pyruvate kinase: AA098_05380.
(S)-Malate <=> Fumarate. (S)-Malate <=> Fumarate + H2O (R01082, EC 4.2.1.2). Catalysed by fumarate hydratase, class I: AA098_22950; fumarate hydratase, class II: AA098_07420, aspA (AA098_22700).
(S)-Malate <=> Oxaloacetate. (S)-Malate + FAD <=> Oxaloacetate + FADH2 (R01257, EC 1.1.5.4). Catalysed by malate dehydrogenase (quinone): AA098_20845, AA098_23685.
(S)-Lactate => Pyruvate. (S)-Lactate + 2 Ferricytochrome c <=> Pyruvate + 2 Ferrocytochrome c + 2 H+ (R00196, EC 1.1.2.3). Catalysed by L-lactate dehydrogenase (cytochrome): lldD (AA098_04155).
Ethanol <=> Acetaldehyde. Ethanol + NADP+ <=> Acetaldehyde + NADPH + H+ (R00746, EC 1.1.1.2). Catalysed by alcohol dehydrogenase (NADP+): AA098_10910.
Acetaldehyde <=> Acetate. Acetaldehyde + NAD+ + H2O <=> Acetate + NADH + H+ (R00710, EC 1.2.1.3). Catalysed by aldehyde dehydrogenase (NAD+): AA098_17115.
Acetaldehyde <=> Acetate. Acetaldehyde + NADP+ + H2O <=> Acetate + NADPH + H+ (R00711, EC 1.2.1.-). Catalysed by aldehyde dehydrogenase: AA098_16440, AA098_24685.
Ethanol <=> Acetaldehyde. Ethanol + NAD+ <=> Acetaldehyde + NADH + H+ (R00754, EC 1.1.1.1). Catalysed by S-(hydroxymethyl)glutathione dehydrogenase / alcohol dehydrogenase: AA098_06395; alcohol dehydrogenase, propanol-preferring: adhP (AA098_17625).
(R)-S-Lactoylglutathione => (R)-Lactate. (R)-S-Lactoylglutathione + H2O <=> Glutathione + (R)-Lactate (R01736, EC 3.1.2.6). Catalysed by hydroxyacylglutathione hydrolase: AA098_18905, AA098_23580.
(R)-Lactaldehyde <=> Methylglyoxal. (R)-Lactaldehyde + NAD+ <=> Methylglyoxal + NADH + H+ (R02527, EC 1.1.1.79). Catalysed by glyoxylate/hydroxypyruvate reductase: AA098_17975.
(R)-S-Lactoylglutathione <=> Methylglyoxal. (R)-S-Lactoylglutathione <=> Glutathione + Methylglyoxal (R02530, EC 4.4.1.5). Catalysed by lactoylglutathione lyase: AA098_17345.
Ethanol <=> Acetaldehyde. Ethanol + 2 Ferricytochrome c <=> 2 Ferrocytochrome c + Acetaldehyde + 2 H+ (R05198, EC 1.1.2.8). Catalysed by alcohol dehydrogenase (cytochrome c): AA098_16445, AA098_16470.
Ethanol => Acetaldehyde. Ethanol + Ubiquinone <=> Acetaldehyde + Ubiquinol (R09479, EC 1.1.5.5). Catalysed by alcohol dehydrogenase (quinone), cytochrome c subunit: AA098_15220, AA098_16800.

## Other genes on the map
AA098_04900: bifunctional glyoxylate/hydroxypyruvate reductase [K00090; EC 1.1.1.79, 1.1.1.81, 1.1.1.215]

## Compounds on the reference map, across all species
Pyruvate; Acetyl-CoA; Acetate; Oxaloacetate; Succinate; Formate; Thiamin diphosphate; Phosphoenolpyruvate; Malonyl-CoA; Acetaldehyde; Fumarate; (S)-Malate; (S)-Lactate; Acetyl phosphate; (R)-Lactate; Acetoacetyl-CoA; (S)-Lactaldehyde; Ethanol; Methylglyoxal; (R)-Lactaldehyde; (R)-2-Hydroxybutane-1,2,4-tricarboxylate; (R)-2-Ethylmalate; alpha-Isopropylmalate; Acetylenedicarboxylate; (R)-S-Lactoylglutathione; 2-Hydroxyethylenedicarboxylate; 2-(alpha-Hydroxyethyl)thiamine diphosphate; Acetyl adenylate; 2-Propylmalate; Enzyme N6-(lipoyl)lysine; Enzyme N6-(dihydrolipoyl)lysine; [Dihydrolipoyllysine-residue acetyltransferase] S-acetyldihydrolipoyllysine

## Modules complete in this genome
CAM (Crassulacean acid metabolism), dark (M00168)
Pyruvate oxidation, pyruvate => acetyl-CoA (M00307)

## Related pathways
Glycolysis / Gluconeogenesis; Citrate cycle (TCA cycle); Fatty acid biosynthesis; Alanine, aspartate and glutamate metabolism; Glycine, serine and threonine metabolism; Valine, leucine and isoleucine biosynthesis; Lysine biosynthesis; Glyoxylate and dicarboxylate metabolism; Propanoate metabolism; Butanoate metabolism; Nicotinate and nicotinamide metabolism
